Pathway: Biosynthesis of secondary metabolites - Petrimonas sp. IBARAKI (part 2 of 2)
KEGG pathway pet01110
Organism: Petrimonas sp. IBARAKI (Prokaryotes > Bacteria > Bacteroidota > Petrimonas)
Projected from a reference pathway through KEGG orthologs, so not all of it need apply to this organism.
Only part of this genome's gene assignments is listed here.

Further reactions
* Acetate <=> Acetyl-CoA. ATP + Acetate + CoA <=> AMP + Diphosphate + Acetyl-CoA (R00235, EC 6.2.1.1). Catalysed by acetyl-CoA synthetase: PEIBARAKI_6185, PEIBARAKI_6566.
* cis-beta-D-Glucosyl-2-hydroxycinnamate <=> cis-2-Hydroxycinnamate. cis-beta-D-Glucosyl-2-hydroxycinnamate + H2O <=> cis-2-Hydroxycinnamate + D-Glucose (R04998, EC 3.2.1.21). Catalysed by beta-glucosidase: PEIBARAKI_4106, PEIBARAKI_4214, PEIBARAKI_6759.
* Malonyl-CoA <=> Dodecanoyl-[acyl-carrier protein]. Malonyl-CoA + Acetyl-CoA <=> Dodecanoyl-[acyl-carrier protein] (R11671). Catalysed by 3-oxoacyl-[acyl-carrier protein] reductase: PEIBARAKI_5716, PEIBARAKI_6204; enoyl-[acyl-carrier protein] reductase I: PEIBARAKI_6978; [acyl-carrier-protein] S-malonyltransferase: PEIBARAKI_6190.
* L-Aspartate <=> Oxaloacetate. L-Aspartate + 2-Oxoglutarate <=> Oxaloacetate + L-Glutamate (R00355, EC 2.6.1.1). Catalysed by aspartate aminotransferase: PEIBARAKI_4337, PEIBARAKI_5148.
* Oxaloacetate <=> Phosphoenolpyruvate. ATP + Oxaloacetate <=> ADP + Phosphoenolpyruvate + CO2 (R00341, EC 4.1.1.49). Catalysed by phosphoenolpyruvate carboxykinase (ATP): PEIBARAKI_6940.
* Pyruvate <=> Phosphoenolpyruvate. ATP + Pyruvate <=> ADP + Phosphoenolpyruvate (R00200, EC 2.7.1.40). Catalysed by pyruvate kinase: PEIBARAKI_4573.
* Pyruvate <=> Acetyl-CoA. Pyruvate + CoA + NAD+ <=> Acetyl-CoA + CO2 + NADH + H+ (R00209, EC 1.2.1.104). Catalysed by pyruvate dehydrogenase E1 component subunit alpha: PEIBARAKI_5468, PEIBARAKI_5787; pyruvate dehydrogenase E1 component subunit beta: PEIBARAKI_5469, PEIBARAKI_5786; dihydrolipoyl dehydrogenase: PEIBARAKI_4168, PEIBARAKI_5050, PEIBARAKI_5471, PEIBARAKI_5784; pyruvate dehydrogenase E2 component (dihydrolipoyllysine-residue acetyltransferase): PEIBARAKI_4169, PEIBARAKI_5049, PEIBARAKI_5470, PEIBARAKI_5785.
* Pyruvate <=> Acetyl-CoA. 2 Reduced ferredoxin + Acetyl-CoA + CO2 + 2 H+ <=> 2 Oxidized ferredoxin + Pyruvate + CoA (R01196, EC 1.2.7.1, 1.2.7.11). Catalysed by 2-oxoglutarate/2-oxoacid ferredoxin oxidoreductase subunit alpha: PEIBARAKI_4780, PEIBARAKI_4889; 2-oxoglutarate/2-oxoacid ferredoxin oxidoreductase subunit beta: PEIBARAKI_4781, PEIBARAKI_4888; pyruvate-ferredoxin/flavodoxin oxidoreductase: PEIBARAKI_4571.
* L-Tyrosine <=> 3-(4-Hydroxyphenyl)pyruvate. L-Tyrosine + 2-Oxoglutarate <=> 3-(4-Hydroxyphenyl)pyruvate + L-Glutamate (R00734, EC 2.6.1.1, 2.6.1.9). Catalysed by aspartate aminotransferase: PEIBARAKI_4337, PEIBARAKI_5148; histidinol-phosphate aminotransferase: PEIBARAKI_5562.
* Dimethylallyl diphosphate <=> tRNA containing 6-isopentenyladenosine. Dimethylallyl diphosphate + tRNA adenine <=> Diphosphate + tRNA containing 6-isopentenyladenosine (R01122, EC 2.5.1.75). Catalysed by tRNA dimethylallyltransferase: PEIBARAKI_4601, PEIBARAKI_5085.
* Dimethylallyl diphosphate <=> 1-Hydroxy-2-methyl-2-butenyl 4-diphosphate. Dimethylallyl diphosphate + 2 Oxidized ferredoxin + H2O <=> 1-Hydroxy-2-methyl-2-butenyl 4-diphosphate + 2 Reduced ferredoxin + 2 H+ (R08210, EC 1.17.7.4). Catalysed by 4-hydroxy-3-methylbut-2-en-1-yl diphosphate reductase: PEIBARAKI_4877.
* Menaquinone <=> Menaquinol. Menaquinone + H+ + NADH <=> Menaquinol + NAD+ (R02964, EC 1.6.5.2). Catalysed by NAD(P)H dehydrogenase (quinone): PEIBARAKI_5813.
* Phylloquinol <=> Phylloquinone. Phylloquinone + NADH + H+ <=> Phylloquinol + NAD+ (R03816, EC 1.6.5.2). Catalysed by NAD(P)H dehydrogenase (quinone): PEIBARAKI_5813.
* 2-Oxoglutarate <=> Succinyl-CoA. 2 Reduced ferredoxin + Succinyl-CoA + CO2 + 2 H+ <=> 2 Oxidized ferredoxin + 2-Oxoglutarate + CoA (R01197, EC 1.2.7.11, 1.2.7.3). Catalysed by 2-oxoglutarate/2-oxoacid ferredoxin oxidoreductase subunit alpha: PEIBARAKI_4780, PEIBARAKI_4889; 2-oxoglutarate/2-oxoacid ferredoxin oxidoreductase subunit beta: PEIBARAKI_4781, PEIBARAKI_4888; 2-oxoglutarate ferredoxin oxidoreductase subunit gamma: PEIBARAKI_4782.
* 2-Oxoglutarate <=> Succinyl-CoA. 2-Oxoglutarate + CoA + NAD+ <=> Succinyl-CoA + CO2 + NADH + H+ (R08549, EC 1.2.1.105). Catalysed by 2-oxoglutarate dehydrogenase E1 component: PEIBARAKI_4887; dihydrolipoyl dehydrogenase: PEIBARAKI_4168, PEIBARAKI_5050, PEIBARAKI_5471, PEIBARAKI_5784; 2-oxoglutarate dehydrogenase E2 component (dihydrolipoamide succinyltransferase): PEIBARAKI_4886.
* L-Glutamate <=> 2-Oxoglutarate. 2 L-Glutamate + NADP+ <=> L-Glutamine + 2-Oxoglutarate + NADPH + H+ (R00114, EC 1.4.1.13). Catalysed by glutamate synthase (NADPH) large chain: PEIBARAKI_6256; glutamate synthase (NADPH) small chain: PEIBARAKI_6067, PEIBARAKI_6255.
* L-Glutamate <=> L-Glutamyl 5-phosphate. ATP + L-Glutamate <=> ADP + L-Glutamyl 5-phosphate (R00239, EC 2.7.2.11). Catalysed by glutamate 5-kinase: PEIBARAKI_4935.
* N-Acetyl-L-glutamate <=> N-Acetyl-L-glutamate 5-phosphate. ATP + N-Acetyl-L-glutamate <=> ADP + N-Acetyl-L-glutamate 5-phosphate (R02649, EC 2.7.2.8). Catalysed by acetylglutamate kinase: PEIBARAKI_6623.
* Uroporphyrinogen I <=> Coproporphyrinogen I. Uroporphyrinogen I <=> Coproporphyrinogen I + 4 CO2 (R04972, EC 4.1.1.37). Catalysed by uroporphyrinogen decarboxylase: PEIBARAKI_4700, PEIBARAKI_4702, PEIBARAKI_5936.
* Coproporphyrinogen III <=> Coproporphyrin III. Coproporphyrinogen III + 3 Oxygen <=> Coproporphyrin III + 3 Hydrogen peroxide (R04178, EC 1.3.3.15). Catalysed by protoporphyrinogen/coproporphyrinogen III oxidase: PEIBARAKI_5057.
* 3-Phospho-D-glycerate <=> 3-Phospho-D-glyceroyl phosphate. ATP + 3-Phospho-D-glycerate <=> ADP + 3-Phospho-D-glyceroyl phosphate (R01512, EC 2.7.2.3). Catalysed by phosphoglycerate kinase: PEIBARAKI_4565.
* 3-Phospho-D-glycerate <=> 3-Phosphonooxypyruvate. 3-Phospho-D-glycerate + NAD+ <=> 3-Phosphonooxypyruvate + NADH + H+ (R01513, EC 1.1.1.95). Catalysed by D-3-phosphoglycerate dehydrogenase / 2-oxoglutarate reductase: PEIBARAKI_5902, PEIBARAKI_6497.
* L-Serine <=> Pyruvate. L-Serine <=> Pyruvate + Ammonia (R00220, EC 4.3.1.17). Catalysed by L-serine dehydratase: PEIBARAKI_5682.
* O-Phospho-L-serine <=> 3-Phosphonooxypyruvate. O-Phospho-L-serine + 2-Oxoglutarate <=> 3-Phosphonooxypyruvate + L-Glutamate (R04173, EC 2.6.1.52). Catalysed by phosphoserine aminotransferase: PEIBARAKI_6496.
* L-Cystathionine <=> L-Homocysteine. L-Cystathionine + H2O <=> L-Homocysteine + Ammonia + Pyruvate (R01286, EC 4.4.1.13). Catalysed by cysteine-S-conjugate beta-lyase: PEIBARAKI_6132.
* L-Homocysteine <=> L-Methionine. 5-Methyltetrahydrofolate + L-Homocysteine <=> Tetrahydrofolate + L-Methionine (R00946, EC 2.1.1.13). Catalysed by 5-methyltetrahydrofolate--homocysteine methyltransferase: PEIBARAKI_5068.
* 2-(2'-Methylthio)ethylmalic acid <=> 3-(2'-Methylthio)ethylmalic acid (R08620, EC 4.2.1.170). Catalysed by 3-isopropylmalate/(R)-2-methylmalate dehydratase large subunit: PEIBARAKI_4482.
* 2-Oxo-5-methylthiopentanoic acid <=> Homomethionine. 2-Oxo-5-methylthiopentanoic acid + L-Amino acid <=> Homomethionine + 2-Oxo acid (R08622, EC 2.6.1.-). Catalysed by branched-chain amino acid aminotransferase: PEIBARAKI_6987.
* D-Glycerate <=> 2-Phospho-D-glycerate. D-Glycerate + ATP <=> 2-Phospho-D-glycerate + ADP (R08572, EC 2.7.1.165). Catalysed by glycerate 2-kinase: PEIBARAKI_5035.
* 2-Phospho-D-glycerate <=> Phosphoenolpyruvate. 2-Phospho-D-glycerate <=> Phosphoenolpyruvate + H2O (R00658, EC 4.2.1.11). Catalysed by enolase 1/2/3: PEIBARAKI_4531.
* 2-Phospho-D-glycerate <=> 3-Phospho-D-glycerate (R01518, EC 5.4.2.11, 5.4.2.12). Catalysed by 2,3-bisphosphoglycerate-dependent phosphoglycerate mutase: PEIBARAKI_6871; 2,3-bisphosphoglycerate-independent phosphoglycerate mutase: PEIBARAKI_4163.
* Ammonia <=> L-Glutamine. L-Glutamine + H2O <=> L-Glutamate + Ammonia (R00256, EC 3.5.1.2, 6.3.5.5). Catalysed by glutaminase: PEIBARAKI_5137; carbamoyl-phosphate synthase large subunit: PEIBARAKI_4826, PEIBARAKI_5609.
* L-Proline <=> (S)-1-Pyrroline-5-carboxylate. L-Proline + NAD+ <=> (S)-1-Pyrroline-5-carboxylate + NADH + H+ (R01248, EC 1.5.1.2). Catalysed by pyrroline-5-carboxylate reductase: PEIBARAKI_4934.
* L-Proline <=> (S)-1-Pyrroline-5-carboxylate. L-Proline + NADP+ <=> (S)-1-Pyrroline-5-carboxylate + NADPH + H+ (R01251, EC 1.5.1.2). Catalysed by pyrroline-5-carboxylate reductase: PEIBARAKI_4934.
* L-Proline <=> (S)-1-Pyrroline-5-carboxylate. L-Proline + Quinone <=> (S)-1-Pyrroline-5-carboxylate + Hydroquinone (R01253, EC 1.5.5.2). Catalysed by proline dehydrogenase: PEIBARAKI_4884.
* CDP-diacylglycerol <=> Phosphatidylserine. CDP-diacylglycerol + L-Serine <=> CMP + Phosphatidylserine (R01800, EC 2.7.8.8). Catalysed by CDP-diacylglycerol---serine O-phosphatidyltransferase: PEIBARAKI_4590.
* Phosphatidylserine <=> Phosphatidylethanolamine. Phosphatidylserine <=> Phosphatidylethanolamine + CO2 (R02055, EC 4.1.1.65). Catalysed by phosphatidylserine decarboxylase: PEIBARAKI_4591.
* Phosphatidate <=> CDP-diacylglycerol. CTP + Phosphatidate <=> Diphosphate + CDP-diacylglycerol (R01799, EC 2.7.7.41). Catalysed by phosphatidate cytidylyltransferase: PEIBARAKI_5452.
* Phosphatidate <=> 1-Acyl-sn-glycerol 3-phosphate. Phosphatidate + CoA <=> 1-Acyl-sn-glycerol 3-phosphate + Acyl-CoA (R02241, EC 2.3.1.51). Catalysed by 1-acyl-sn-glycerol-3-phosphate acyltransferase: PEIBARAKI_5447.
* 1,2-Diacyl-sn-glycerol <=> Phosphatidate. ATP + 1,2-Diacyl-sn-glycerol <=> ADP + Phosphatidate (R02240, EC 2.7.1.107). Catalysed by diacylglycerol kinase (ATP): PEIBARAKI_5753.
* Phosphatidylcholine <=> (9Z,12Z,15Z)-Octadecatrienoic acid. Phosphatidylcholine + H2O <=> 1-Acyl-sn-glycero-3-phosphocholine + (9Z,12Z,15Z)-Octadecatrienoic acid (R07859, EC 3.1.1.4). Catalysed by phospholipase A1/A2: PEIBARAKI_4387.
* Phosphatidylcholine <=> (9Z,12Z,15Z)-Octadecatrienoic acid. Phosphatidylcholine + H2O <=> 2-Acyl-sn-glycero-3-phosphocholine + (9Z,12Z,15Z)-Octadecatrienoic acid (R07860, EC 3.1.1.32). Catalysed by phospholipase A1/A2: PEIBARAKI_4387.
* ADP <=> ATP. ATP + NDP <=> ADP + Nucleoside triphosphate (R00331, EC 2.7.4.6). Catalysed by nucleoside-diphosphate kinase: PEIBARAKI_4499.
* L-Ornithine <=> L-Glutamate 5-semialdehyde. L-Ornithine + 2-Oxoglutarate <=> L-Glutamate 5-semialdehyde + L-Glutamate (R00667, EC 2.6.1.13). Catalysed by ornithine--oxo-acid transaminase: PEIBARAKI_4363.
* L-Glutamate 5-semialdehyde <=> L-Glutamyl 5-phosphate. L-Glutamate 5-semialdehyde + Orthophosphate + NADP+ <=> L-Glutamyl 5-phosphate + NADPH + H+ (R03313, EC 1.2.1.41). Catalysed by glutamate-5-semialdehyde dehydrogenase: PEIBARAKI_4936.
* N-Acetyl-L-glutamate 5-semialdehyde <=> N-Acetyl-L-glutamate 5-phosphate. N-Acetyl-L-glutamate 5-semialdehyde + Orthophosphate + NADP+ <=> N-Acetyl-L-glutamate 5-phosphate + NADPH + H+ (R03443, EC 1.2.1.38). Catalysed by N-acetyl-gamma-glutamyl-phosphate reductase: PEIBARAKI_6620.
* sn-Glycerol 3-phosphate <=> Glycerone phosphate. sn-Glycerol 3-phosphate + NAD+ <=> Glycerone phosphate + NADH + H+ (R00842, EC 1.1.1.94). Catalysed by glycerol-3-phosphate dehydrogenase (NAD(P)+): PEIBARAKI_6543.
* sn-Glycerol 3-phosphate <=> Glycerone phosphate. sn-Glycerol 3-phosphate + NADP+ <=> Glycerone phosphate + NADPH + H+ (R00844, EC 1.1.1.94). Catalysed by glycerol-3-phosphate dehydrogenase (NAD(P)+): PEIBARAKI_6543.
* D-Ribulose 5-phosphate <=> D-Xylulose 5-phosphate (R01529, EC 5.1.3.1). Catalysed by ribulose-phosphate 3-epimerase: PEIBARAKI_4275.
* 2-Polyprenyl-6-methoxy-1,4-benzoquinone <=> 2-Polyprenyl-3-methyl-6-methoxy-1,4-benzoquinone. 2-Polyprenyl-6-methoxy-1,4-benzoquinone + S-Adenosyl-L-methionine <=> 2-Polyprenyl-3-methyl-6-methoxy-1,4-benzoquinone + S-Adenosyl-L-homocysteine (R08774). Catalysed by demethylmenaquinone methyltransferase / 2-methoxy-6-polyprenyl-1,4-benzoquinol methylase: PEIBARAKI_6777.
* D-Fructose 6-phosphate <=> D-Fructose 1,6-bisphosphate. ATP + D-Fructose 6-phosphate <=> ADP + D-Fructose 1,6-bisphosphate (R00756, EC 2.7.1.11). Catalysed by 6-phosphofructokinase 1: PEIBARAKI_4876; ATP-dependent phosphofructokinase / diphosphate-dependent phosphofructokinase: PEIBARAKI_6700.
* D-Fructose 1,6-bisphosphate <=> Glycerone phosphate + D-Glyceraldehyde 3-phosphate (R01068, EC 4.1.2.13). Catalysed by fructose-bisphosphate aldolase, class II: PEIBARAKI_6037.
* D-Glyceraldehyde 3-phosphate <=> Glycerone phosphate (R01015, EC 5.3.1.1). Catalysed by triosephosphate isomerase (TIM): PEIBARAKI_4503, PEIBARAKI_6315.
* D-Glyceraldehyde 3-phosphate <=> 3-Phospho-D-glyceroyl phosphate. D-Glyceraldehyde 3-phosphate + Orthophosphate + NAD+ <=> 3-Phospho-D-glyceroyl phosphate + NADH + H+ (R01061, EC 1.2.1.12). Catalysed by glyceraldehyde 3-phosphate dehydrogenase (phosphorylating): PEIBARAKI_6053.
* D-Glyceraldehyde 3-phosphate + D-Fructose 6-phosphate <=> D-Erythrose 4-phosphate + D-Xylulose 5-phosphate. D-Fructose 6-phosphate + D-Glyceraldehyde 3-phosphate <=> D-Erythrose 4-phosphate + D-Xylulose 5-phosphate (R01067, EC 2.2.1.1). Catalysed by transketolase: PEIBARAKI_5611.
* D-Glyceraldehyde 3-phosphate + Sedoheptulose 7-phosphate <=> D-Xylulose 5-phosphate + D-Ribose 5-phosphate. Sedoheptulose 7-phosphate + D-Glyceraldehyde 3-phosphate <=> D-Ribose 5-phosphate + D-Xylulose 5-phosphate (R01641, EC 2.2.1.1). Catalysed by transketolase: PEIBARAKI_5611.
* D-Ribose 5-phosphate <=> 5-Phospho-alpha-D-ribose 1-diphosphate. ATP + D-Ribose 5-phosphate <=> AMP + 5-Phospho-alpha-D-ribose 1-diphosphate (R01049, EC 2.7.6.1). Catalysed by ribose-phosphate pyrophosphokinase: PEIBARAKI_5910.
* D-Ribose 5-phosphate <=> D-Ribulose 5-phosphate (R01056, EC 5.3.1.6). Catalysed by ribose 5-phosphate isomerase B: PEIBARAKI_5612.
* D-Glyceraldehyde 3-phosphate + Sedoheptulose 7-phosphate <=> D-Erythrose 4-phosphate + D-Fructose 6-phosphate. Sedoheptulose 7-phosphate + D-Glyceraldehyde 3-phosphate <=> D-Erythrose 4-phosphate + D-Fructose 6-phosphate (R08575, EC 2.2.1.2). Catalysed by transaldolase: PEIBARAKI_6610.
* D-Fructose 6-phosphate <=> D-Fructose 1,6-bisphosphate. Diphosphate + D-Fructose 6-phosphate <=> Orthophosphate + D-Fructose 1,6-bisphosphate (R00764, EC 2.7.1.90). Catalysed by diphosphate-dependent phosphofructokinase: PEIBARAKI_6410; ATP-dependent phosphofructokinase / diphosphate-dependent phosphofructokinase: PEIBARAKI_6700.
* 2-Oxoadipate <=> Glutaryl-CoA. 2-Oxoadipate + CoA + NAD+ <=> Glutaryl-CoA + CO2 + NADH + H+ (R01933, EC 1.2.1.-). Catalysed by dihydrolipoyl dehydrogenase: PEIBARAKI_4168, PEIBARAKI_5050, PEIBARAKI_5471, PEIBARAKI_5784; 2-oxoglutarate dehydrogenase E2 component (dihydrolipoamide succinyltransferase): PEIBARAKI_4886.
* Deacetylcephalosporin C <=> Cephalosporin C. Cephalosporin C + H2O <=> Deacetylcephalosporin C + Acetate (R03062, EC 3.1.1.41). Catalysed by cephalosporin-C deacetylase: PEIBARAKI_4588.
* Indole <=> L-Tryptophan. L-Serine + Indole <=> L-Tryptophan + H2O (R00674, EC 4.2.1.20). Catalysed by tryptophan synthase alpha chain: PEIBARAKI_6833; tryptophan synthase beta chain: PEIBARAKI_6827; tryptophan synthase beta chain: PEIBARAKI_5718.
* meso-2,6-Diaminoheptanedioate <=> L-2-Amino-6-oxoheptanedioate. meso-2,6-Diaminoheptanedioate + NADP+ + H2O <=> L-2-Amino-6-oxoheptanedioate + Ammonia + NADPH + H+ (R02755, EC 1.4.1.16). Catalysed by diaminopimelate dehydrogenase: PEIBARAKI_5179.
* L-Arginine <=> L-Citrulline. L-Arginine + H2O <=> L-Citrulline + Ammonia (R00552, EC 3.5.3.6). Catalysed by arginine deiminase: PEIBARAKI_4649.
* L-Arginine <=> Agmatine. L-Arginine <=> Agmatine + CO2 (R00566, EC 4.1.1.19). Catalysed by arginine decarboxylase: PEIBARAKI_5726.
* Agmatine <=> N-Carbamoylputrescine. Agmatine + H2O <=> N-Carbamoylputrescine + Ammonia (R01416, EC 3.5.3.12). Catalysed by agmatine deiminase: PEIBARAKI_4951.
* Agmatine <=> N1-[(S)-3-amino-3-carboxypropyl]agmatine. N1-[(S)-3-amino-3-carboxypropyl]agmatine + NADP+ + H2O <=> Agmatine + L-Aspartate 4-semialdehyde + NADPH + H+ (R13291, EC 1.5.1.55). Catalysed by carboxyaminopropylagmatine dehydrogenase: PEIBARAKI_5777.
* N1-[(S)-3-amino-3-carboxypropyl]agmatine <=> N1-(3-Aminopropyl)agmatine. N1-[(S)-3-amino-3-carboxypropyl]agmatine <=> N1-(3-Aminopropyl)agmatine + CO2 (R13284, EC 4.1.1.127). Catalysed by carboxyaminopropylagmatine decarboxylase: PEIBARAKI_5730.
* Propanoyl-CoA <=> (S)-Methylmalonyl-CoA. ATP + Propanoyl-CoA + HCO3- <=> ADP + Orthophosphate + (S)-Methylmalonyl-CoA (R01859, EC 6.4.1.3). Catalysed by propionyl-CoA carboxylase beta subunit: PEIBARAKI_5899.
* Prephenate <=> 3-(4-Hydroxyphenyl)pyruvate. Prephenate + NAD+ <=> 3-(4-Hydroxyphenyl)pyruvate + CO2 + NADH + H+ (R01728, EC 1.3.1.12). Catalysed by prephenate dehydrogenase: PEIBARAKI_4243.
* Isocitrate <=> Oxalosuccinate. Isocitrate + NADP+ <=> Oxalosuccinate + NADPH + H+ (R01899, EC 1.1.1.42). Catalysed by isocitrate dehydrogenase: PEIBARAKI_4947, PEIBARAKI_4949.
* Oxalosuccinate <=> 2-Oxoglutarate. Oxalosuccinate <=> 2-Oxoglutarate + CO2 (R00268, EC 1.1.1.42). Catalysed by isocitrate dehydrogenase: PEIBARAKI_4947, PEIBARAKI_4949.
* (S)-Malate <=> Fumarate. (S)-Malate <=> Fumarate + H2O (R01082, EC 4.2.1.2). Catalysed by fumarate hydratase, class I: PEIBARAKI_6716; fumarate hydratase subunit alpha: PEIBARAKI_4292; fumarate hydratase subunit beta: PEIBARAKI_4293; fumarate hydratase, class II: PEIBARAKI_6825.
* D-Glucose 1-phosphate <=> alpha-D-Glucose 6-phosphate (R00959, EC 5.4.2.2). Catalysed by phosphoglucomutase: PEIBARAKI_5098.
* alpha-D-Glucose 6-phosphate <=> beta-D-Glucose 6-phosphate (R02739, EC 5.3.1.9). Catalysed by glucose-6-phosphate isomerase: PEIBARAKI_6544.
* beta-D-Glucose 6-phosphate <=> D-Glucono-1,5-lactone 6-phosphate. beta-D-Glucose 6-phosphate + NADP+ <=> D-Glucono-1,5-lactone 6-phosphate + NADPH + H+ (R02736, EC 1.1.1.363, 1.1.1.49). Catalysed by glucose-6-phosphate 1-dehydrogenase: PEIBARAKI_5122.
* D-Glucono-1,5-lactone 6-phosphate <=> 6-Phospho-D-gluconate. D-Glucono-1,5-lactone 6-phosphate + H2O <=> 6-Phospho-D-gluconate (R02035, EC 3.1.1.31). Catalysed by 6-phosphogluconolactonase: PEIBARAKI_5123; 6-phosphogluconolactonase: PEIBARAKI_5454.
* 6-Phospho-D-gluconate <=> D-Ribulose 5-phosphate. 6-Phospho-D-gluconate + NADP+ <=> D-Ribulose 5-phosphate + CO2 + NADPH + H+ (R01528, EC 1.1.1.44). Catalysed by 6-phosphogluconate dehydrogenase: PEIBARAKI_6930.
* 6-Phospho-D-gluconate <=> D-Ribulose 5-phosphate. 6-Phospho-D-gluconate + NAD+ <=> D-Ribulose 5-phosphate + CO2 + NADH + H+ (R10221, EC 1.1.1.343). Catalysed by 6-phosphogluconate dehydrogenase: PEIBARAKI_6930.
* beta-D-Glucose 6-phosphate <=> D-Glucono-1,5-lactone 6-phosphate. beta-D-Glucose 6-phosphate + NAD+ <=> D-Glucono-1,5-lactone 6-phosphate + NADH + H+ (R10907, EC 1.1.1.363). Catalysed by glucose-6-phosphate 1-dehydrogenase: PEIBARAKI_5122.
* alpha-D-Glucose 6-phosphate <=> beta-D-Fructose 6-phosphate (R02740, EC 5.3.1.9). Catalysed by glucose-6-phosphate isomerase: PEIBARAKI_6544.
* alpha-D-Glucose 6-phosphate <=> D-Fructose 6-phosphate (R13199, EC 5.3.1.9). Catalysed by glucose-6-phosphate isomerase: PEIBARAKI_6544.
* D-Glucose 1-phosphate <=> D-Glucose 6-phosphate (R08639, EC 5.4.2.2). Catalysed by phosphoglucomutase: PEIBARAKI_5098.
* D-Glucose 6-phosphate <=> D-Glucose. ATP + D-Glucose <=> ADP + D-Glucose 6-phosphate (R00299, EC 2.7.1.2). Catalysed by glucokinase: PEIBARAKI_4842, PEIBARAKI_5474, PEIBARAKI_5791.
* D-Glucono-1,5-lactone <=> D-Gluconic acid. D-Glucono-1,5-lactone + H2O <=> D-Gluconic acid (R01519, EC 3.1.1.17). Catalysed by gluconolactonase: PEIBARAKI_4231.
* D-Glucose 6-phosphate <=> D-Fructose 6-phosphate (R00771, EC 5.3.1.9). Catalysed by glucose-6-phosphate isomerase: PEIBARAKI_6544.
* 1D-myo-Inositol 3-phosphate <=> myo-Inositol. 1D-myo-Inositol 3-phosphate + H2O <=> myo-Inositol + Orthophosphate (R01187, EC 3.1.3.25). Catalysed by myo-inositol-1(or 4)-monophosphatase: PEIBARAKI_6182.
* myo-Inositol <=> 2,4,6/3,5-Pentahydroxycyclohexanone. myo-Inositol + NAD+ <=> 2,4,6/3,5-Pentahydroxycyclohexanone + NADH + H+ (R01183, EC 1.1.1.18). Catalysed by myo-inositol 2-dehydrogenase / D-chiro-inositol 1-dehydrogenase: PEIBARAKI_4687.
* Starch <=> D-Glucose 1-phosphate. Starch + Orthophosphate <=> Amylose + D-Glucose 1-phosphate (R02111, EC 2.4.1.1). Catalysed by glycogen phosphorylase: PEIBARAKI_6426; 4-alpha-glucanotransferase: PEIBARAKI_5155.
* Starch <=> Maltose + Dextrin. Starch <=> Dextrin + Maltose (R02112, EC 3.2.1.1). Catalysed by alpha-amylase: PEIBARAKI_5174.
* Maltodextrin <=> Maltose. Maltodextrin + H2O <=> Maltose (R11262, EC 3.2.1.1). Catalysed by alpha-amylase: PEIBARAKI_5174.
* L-Homoserine <=> O-Succinyl-L-homoserine. Succinyl-CoA + L-Homoserine <=> CoA + O-Succinyl-L-homoserine (R01777, EC 2.3.1.46). Catalysed by homoserine O-succinyltransferase/O-acetyltransferase: PEIBARAKI_5781.
* Succinate <=> Succinyl-CoA. ATP + Succinate + CoA <=> ADP + Orthophosphate + Succinyl-CoA (R00405, EC 6.2.1.5). Catalysed by succinyl-CoA synthetase alpha subunit: PEIBARAKI_4772; succinyl-CoA synthetase beta subunit: PEIBARAKI_4773.
* Succinate <=> Fumarate. Quinone + Succinate <=> Hydroquinone + Fumarate (R02164, EC 1.3.5.1). Catalysed by succinate dehydrogenase flavoprotein subunit: PEIBARAKI_4334; succinate dehydrogenase iron-sulfur subunit: PEIBARAKI_4333; succinate dehydrogenase cytochrome b subunit: PEIBARAKI_4335.
* L-Threonine <=> Glycine. L-Threonine <=> Glycine + Acetaldehyde (R00751, EC 4.1.2.48). Catalysed by threonine aldolase: PEIBARAKI_5775.
* Fe-coproporphyrin III <=> Coproporphyrin III. Fe-coproporphyrin III + 2 H+ <=> Coproporphyrin III + Fe2+ (R11329, EC 4.99.1.9). Catalysed by protoporphyrin/coproporphyrin ferrochelatase: PEIBARAKI_6200.
* Aminofructose 6-phosphate <=> Iminoerythrose 4-phosphate. Aminofructose 6-phosphate + D-Ribose 5-phosphate <=> Iminoerythrose 4-phosphate + Sedoheptulose 7-phosphate (R06590, EC 2.2.1.1). Catalysed by transketolase: PEIBARAKI_5611.
* AMP <=> ADP. ATP + AMP <=> 2 ADP (R00127, EC 2.7.4.3). Catalysed by adenylate kinase: PEIBARAKI_6853.
* IMP <=> 1-(5'-Phosphoribosyl)-5-formamido-4-imidazolecarboxamide. IMP + H2O <=> 1-(5'-Phosphoribosyl)-5-formamido-4-imidazolecarboxamide (R01127, EC 3.5.4.10). Catalysed by phosphoribosylaminoimidazolecarboxamide formyltransferase / IMP cyclohydrolase: PEIBARAKI_5498.
* IMP <=> Xanthosine 5'-phosphate. IMP + NAD+ + H2O <=> Xanthosine 5'-phosphate + NADH + H+ (R01130, EC 1.1.1.205). Catalysed by IMP dehydrogenase: PEIBARAKI_4339.
* Xanthosine 5'-phosphate <=> Xanthine. Xanthosine 5'-phosphate + Diphosphate <=> Xanthine + 5-Phospho-alpha-D-ribose 1-diphosphate (R02142, EC 2.4.2.8). Catalysed by hypoxanthine phosphoribosyltransferase: PEIBARAKI_4416.
* Xanthosine 5'-phosphate <=> Xanthosine. Xanthosine 5'-phosphate + H2O <=> Xanthosine + Orthophosphate (R02719, EC 3.1.3.5). Catalysed by 5'-nucleotidase: PEIBARAKI_5743; 5'/3'-nucleotidase: PEIBARAKI_6698.
* Xanthosine <=> Xanthine. Xanthosine + Orthophosphate <=> Xanthine + alpha-D-Ribose 1-phosphate (R02297, EC 2.4.2.1). Catalysed by purine-nucleoside phosphorylase: PEIBARAKI_4856.
* L-Asparagine <=> L-Aspartate. ATP + L-Aspartate + Ammonia <=> AMP + Diphosphate + L-Asparagine (R00483, EC 6.3.1.1). Catalysed by aspartate--ammonia ligase: PEIBARAKI_5667.
* L-Asparagine <=> L-Aspartate. L-Asparagine + H2O <=> L-Aspartate + Ammonia (R00485, EC 3.5.1.1). Catalysed by L-asparaginase: PEIBARAKI_4567.
* L-Asparagine <=> L-Aspartate. ATP + L-Aspartate + L-Glutamine + H2O <=> AMP + Diphosphate + L-Asparagine + L-Glutamate (R00578, EC 6.3.5.4). Catalysed by asparagine synthase (glutamine-hydrolysing): PEIBARAKI_6254.
* N-Acetylornithine <=> L-Ornithine. N-Acetylornithine + H2O <=> Acetate + L-Ornithine (R00669, EC 3.5.1.16). Catalysed by acetylornithine deacetylase: PEIBARAKI_6624.
* 5-Phosphoribosylamine <=> 5-Phospho-alpha-D-ribose 1-diphosphate. 5-Phosphoribosylamine + Diphosphate + L-Glutamate <=> L-Glutamine + 5-Phospho-alpha-D-ribose 1-diphosphate + H2O (R01072, EC 2.4.2.14). Catalysed by amidophosphoribosyltransferase: PEIBARAKI_6774.
* L-Leucine <=> 4-Methyl-2-oxopentanoate. L-Leucine + 2-Oxoglutarate <=> 4-Methyl-2-oxopentanoate + L-Glutamate (R01090, EC 2.6.1.42). Catalysed by branched-chain amino acid aminotransferase: PEIBARAKI_6987.
* alpha-D-Glucose <=> beta-D-Glucose (R01602, EC 5.1.3.3). Catalysed by aldose 1-epimerase: PEIBARAKI_5550, PEIBARAKI_5711.
* beta-D-Glucose <=> beta-D-Glucose 6-phosphate. ATP + beta-D-Glucose <=> ADP + beta-D-Glucose 6-phosphate (R01600, EC 2.7.1.2). Catalysed by glucokinase: PEIBARAKI_4842, PEIBARAKI_5474, PEIBARAKI_5791.
* alpha-D-Glucose <=> alpha-D-Glucose 6-phosphate. ATP + alpha-D-Glucose <=> ADP + alpha-D-Glucose 6-phosphate (R01786, EC 2.7.1.2). Catalysed by glucokinase: PEIBARAKI_4842, PEIBARAKI_5474, PEIBARAKI_5791.
* N-Acetylornithine <=> N-Acetyl-L-glutamate 5-semialdehyde. N-Acetylornithine + 2-Oxoglutarate <=> N-Acetyl-L-glutamate 5-semialdehyde + L-Glutamate (R02283, EC 2.6.1.11). Catalysed by acetylornithine/N-succinyldiaminopimelate aminotransferase: PEIBARAKI_6621.
* Prunasin <=> Mandelonitrile. Prunasin + H2O <=> Mandelonitrile + D-Glucose (R02558, EC 3.2.1.21). Catalysed by beta-glucosidase: PEIBARAKI_4106, PEIBARAKI_4214, PEIBARAKI_6759.
* Prunasin <=> Amygdalin. Prunasin + D-Glucose <=> Amygdalin + H2O (R02985, EC 3.2.1.21). Catalysed by beta-glucosidase: PEIBARAKI_4106, PEIBARAKI_4214, PEIBARAKI_6759.
* (S)-3-Hydroxybutanoyl-CoA <=> Crotonoyl-CoA. (S)-3-Hydroxybutanoyl-CoA <=> Crotonoyl-CoA + H2O (R03026, EC 4.2.1.150). Catalysed by short-chain-enoyl-CoA hydratase: PEIBARAKI_4142.
* 5-Phosphoribosylamine <=> 5'-Phosphoribosylglycinamide. ATP + 5-Phosphoribosylamine + Glycine <=> ADP + Orthophosphate + 5'-Phosphoribosylglycinamide (R04144, EC 6.3.4.13). Catalysed by phosphoribosylamine---glycine ligase: PEIBARAKI_6694.
* 5'-Phosphoribosylglycinamide <=> 5'-Phosphoribosyl-N-formylglycinamide. 10-Formyltetrahydrofolate + 5'-Phosphoribosylglycinamide <=> Tetrahydrofolate + 5'-Phosphoribosyl-N-formylglycinamide (R04325, EC 2.1.2.2). Catalysed by phosphoribosylglycinamide formyltransferase 1: PEIBARAKI_6704.
* 5'-Phosphoribosyl-N-formylglycinamide <=> 2-(Formamido)-N1-(5'-phosphoribosyl)acetamidine. ATP + 5'-Phosphoribosyl-N-formylglycinamide + L-Glutamine + H2O <=> ADP + Orthophosphate + 2-(Formamido)-N1-(5'-phosphoribosyl)acetamidine + L-Glutamate (R04463, EC 6.3.5.3). Catalysed by phosphoribosylformylglycinamidine synthase: PEIBARAKI_6439.
* 2-(Formamido)-N1-(5'-phosphoribosyl)acetamidine <=> Aminoimidazole ribotide. ATP + 2-(Formamido)-N1-(5'-phosphoribosyl)acetamidine <=> ADP + Orthophosphate + Aminoimidazole ribotide (R04208, EC 6.3.3.1). Catalysed by phosphoribosylformylglycinamidine cyclo-ligase: PEIBARAKI_5634.
* 5-Carboxyamino-1-(5-phospho-D-ribosyl)imidazole <=> 1-(5-Phospho-D-ribosyl)-5-amino-4-imidazolecarboxylate (R07405, EC 5.4.99.18). Catalysed by 5-(carboxyamino)imidazole ribonucleotide mutase: PEIBARAKI_5079.
* 1-(5-Phospho-D-ribosyl)-5-amino-4-imidazolecarboxylate <=> 1-(5'-Phosphoribosyl)-5-amino-4-(N-succinocarboxamide)-imidazole. ATP + 1-(5-Phospho-D-ribosyl)-5-amino-4-imidazolecarboxylate + L-Aspartate <=> ADP + Orthophosphate + 1-(5'-Phosphoribosyl)-5-amino-4-(N-succinocarboxamide)-imidazole (R04591, EC 6.3.2.6). Catalysed by phosphoribosylaminoimidazole-succinocarboxamide synthase: PEIBARAKI_6776.
* 1-(5'-Phosphoribosyl)-5-amino-4-(N-succinocarboxamide)-imidazole <=> 1-(5'-Phosphoribosyl)-5-amino-4-imidazolecarboxamide. 1-(5'-Phosphoribosyl)-5-amino-4-(N-succinocarboxamide)-imidazole <=> Fumarate + 1-(5'-Phosphoribosyl)-5-amino-4-imidazolecarboxamide (R04559, EC 4.3.2.2). Catalysed by adenylosuccinate lyase: PEIBARAKI_5965.
* 1-(5'-Phosphoribosyl)-5-amino-4-imidazolecarboxamide <=> 1-(5'-Phosphoribosyl)-5-formamido-4-imidazolecarboxamide. 10-Formyltetrahydrofolate + 1-(5'-Phosphoribosyl)-5-amino-4-imidazolecarboxamide <=> Tetrahydrofolate + 1-(5'-Phosphoribosyl)-5-formamido-4-imidazolecarboxamide (R04560, EC 2.1.2.3). Catalysed by phosphoribosylaminoimidazolecarboxamide formyltransferase / IMP cyclohydrolase: PEIBARAKI_5498.
* 2-Octaprenyl-6-methoxy-1,4-benzoquinone <=> 2-Octaprenyl-3-methyl-6-methoxy-1,4-benzoquinone. 2-Octaprenyl-6-methoxy-1,4-benzoquinone + S-Adenosyl-L-methionine <=> 2-Octaprenyl-3-methyl-6-methoxy-1,4-benzoquinone + S-Adenosyl-L-homocysteine (R04990). Catalysed by demethylmenaquinone methyltransferase / 2-methoxy-6-polyprenyl-1,4-benzoquinol methylase: PEIBARAKI_6777.
* D-Fructose <=> D-Fructose 6-phosphate. ATP + D-Fructose <=> ADP + D-Fructose 6-phosphate (R00760, EC 2.7.1.4). Catalysed by fructokinase: PEIBARAKI_6905.
* Sucrose <=> D-Fructose. Sucrose + H2O <=> D-Fructose + D-Glucose (R00801, EC 3.2.1.20). Catalysed by alpha-glucosidase: PEIBARAKI_4706, PEIBARAKI_6957.
* UDP-glucose <=> alpha,alpha'-Trehalose 6-phosphate. UDP-glucose + alpha-D-Glucose 6-phosphate <=> UDP + alpha,alpha'-Trehalose 6-phosphate (R02737, EC 2.4.1.15). Catalysed by trehalose 6-phosphate synthase/phosphatase: PEIBARAKI_4570.
* alpha,alpha'-Trehalose 6-phosphate <=> alpha,alpha-Trehalose. alpha,alpha'-Trehalose 6-phosphate + H2O <=> alpha,alpha-Trehalose + Orthophosphate (R02778, EC 3.1.3.12). Catalysed by trehalose 6-phosphate synthase/phosphatase: PEIBARAKI_4570.
* (S)-3-Methyl-2-oxopentanoic acid + Enzyme N6-(lipoyl)lysine <=> [Dihydrolipoyllysine-residue (2-methylpropanoyl)transferase] S-(2-methylbutanoyl)dihydrolipoyllysine + CO2 (R04225, EC 1.2.4.4). Catalysed by 2-oxoisovalerate dehydrogenase E1 component: PEIBARAKI_4167, PEIBARAKI_5051.
* Enzyme N6-(dihydrolipoyl)lysine + NAD+ <=> Enzyme N6-(lipoyl)lysine + NADH + H+ (R07618, EC 1.8.1.4). Catalysed by dihydrolipoyl dehydrogenase: PEIBARAKI_4168, PEIBARAKI_5050, PEIBARAKI_5471, PEIBARAKI_5784.

Other genes on the map
* PEIBARAKI_4345: pyruvate, phosphate dikinase [K01006; EC 2.7.9.1]
* PEIBARAKI_4950: nitrilase/cyanide hydratase and apolipoproteinN-acyltransferase [K12251; EC 3.5.1.53]

Modules complete in this genome
* Lysine biosynthesis, DAP aminotransferase pathway, aspartate => lysine (M00527)
* Valine/isoleucine biosynthesis, pyruvate => valine / 2-oxobutanoate => isoleucine (M00019)
* Cysteine biosynthesis, serine => cysteine (M00021)
* Tryptophan biosynthesis, chorismate => tryptophan (M00023)
* Histidine biosynthesis, PRPP => histidine (M00026)
* Leucine biosynthesis, 2-oxoisovalerate => 2-oxoisocaproate (M00432)
* dTDP-L-Rha biosynthesis, Glc-1P => dTDP-L-Rha (M00793)

Related pathways
* Glycolysis / Gluconeogenesis; Citrate cycle (TCA cycle); Pentose phosphate pathway; Ascorbate and aldarate metabolism; Ubiquinone and other terpenoid-quinone biosynthesis; Arginine biosynthesis; Purine metabolism; Alanine, aspartate and glutamate metabolism; Glycine, serine and threonine metabolism; Monobactam biosynthesis; Cysteine and methionine metabolism; Valine, leucine and isoleucine degradation; Valine, leucine and isoleucine biosynthesis; Lysine biosynthesis; Carbapenem biosynthesis; Histidine metabolism; Tryptophan metabolism; Phenylalanine, tyrosine and tryptophan biosynthesis; Novobiocin biosynthesis; Cyanoamino acid metabolism; Starch and sucrose metabolism; Streptomycin biosynthesis; Polyketide sugar unit biosynthesis; Acarbose and validamycin biosynthesis; Glycerophospholipid metabolism; alpha-Linolenic acid metabolism; Glyoxylate and dicarboxylate metabolism; Butanoate metabolism; Riboflavin metabolism; Pantothenate and CoA biosynthesis; Porphyrin metabolism; Terpenoid backbone biosynthesis; Biosynthesis of various plant secondary metabolites
